One subsystem of AGORA2 Sarcina nov ERR2221248, a genome-scale metabolic model of Sarcina nov ERR2221248, version 2.01: 9 reactions and 11 genes.

- 5-amino-1-(5-phospho-D-ribosyl)imidazole + H2O -> 4-Amino-5-hydroxymethyl-2-methylpyrimidine + glycolaldehyde + 0.5 O2 + phosphate in the cytosol. 4-amino-5-hydroxymethyl-2-methylpyrimidine synthetase, encoded by ERR2221248.contigs.RAST.CDS.1153.
- 4-Amino-5-hydroxymethyl-2-methylpyrimidine + ATP -> 4-Amino-2-methyl-5-phosphomethylpyrimidine + ADP + H+ in the cytosol. hydroxymethylpyrimidine kinase (ATP) (EC 2.7.1.49), encoded by ERR2221248.contigs.RAST.CDS.721.
- 4-Amino-2-methyl-5-phosphomethylpyrimidine + ATP -> 2-Methyl-4-amino-5-hydroxymethylpyrimidine diphosphate + ADP in the cytosol. phosphomethylpyrimidine kinase (EC 2.7.4.7), encoded by ERR2221248.contigs.RAST.CDS.721.
- 2-Methyl-4-amino-5-hydroxymethylpyrimidine diphosphate + 4-Methyl-5-(2-phosphoethyl)-thiazole + H+ -> Diphosphate + Thiamin monophosphate in the cytosol. thiamine-phosphate diphosphorylase (EC 2.5.1.3), encoded by ERR2221248.contigs.RAST.CDS.719.
- 5-amino-1-(5-phospho-D-ribosyl)imidazole + H2O + NAD+ -> 4-Amino-2-methyl-5-phosphomethylpyrimidine + 2 Formate + 3 H+ + NADH in the cytosol. 4-amino-2-methyl-5-phosphomethylpyrimidine synthetase, no gene assigned.
- ATP + L-cysteine + 1-deoxy-D-xylulose 5-phosphate + L-tyrosine -> 4-Hydroxy-benzyl alcohol + 4-Methyl-5-(2-phosphoethyl)-thiazole + L-alanine + AMP + CO2 + H2O + H+ + Diphosphate in the cytosol. thiazole phosphate synthesis, encoded by ERR2221248.contigs.RAST.CDS.76 and ERR2221248.contigs.RAST.CDS.75 and unknown genes and (ERR2221248.contigs.RAST.CDS.525 or ERR2221248.contigs.RAST.CDS.1293 or ERR2221248.contigs.RAST.CDS.343).
- ATP + Thiamin -> AMP + H+ + Thiamine diphosphate in the cytosol. Thiamin Pyrophosphokinase (Ec 2.7.6.2), encoded by ERR2221248.contigs.RAST.CDS.1898.
- H2O + Thiamin -> 4-Amino-5-hydroxymethyl-2-methylpyrimidine + 4-Methyl-5-(2-hydroxyethyl)-thiazole + H+ in the cytosol. thiaminase (EC 3.5.99.2), encoded by ERR2221248.contigs.RAST.CDS.2560.
- 4-Methyl-5-(2-hydroxyethyl)-thiazole + ATP -> 4-Methyl-5-(2-phosphoethyl)-thiazole + ADP + H+ in the cytosol. hydroxyethylthiazole kinase (EC 2.7.1.50), encoded by ERR2221248.contigs.RAST.CDS.720.

Subsystem: Thiamine metabolism